Valine degradation in Ralstonia pseudosolanacearum GMI1000
Subsystem of Ralstonia_solanacearum_GMI1000_SEED_model (yw595/SEED), a genome-scale metabolic model of Ralstonia pseudosolanacearum GMI1000. It holds 8 reactions and 17 genes.

1. 2-Methylpropanoyl-CoA:oxygen 2,3-oxidoreductase (rxn01923), EC 1.3.99.2
   O2 + 2 Isobutyryl-CoA → 2 H2O + 2 Methacrylyl-CoA  (cytosol)
   Genes: peg.4092

2. (S)-3-Hydroxyisobutyryl-CoA hydro-lyase (rxn02949), EC 4.2.1.17
   H2O + Methacrylyl-CoA ⇌ (S)-3-Hydroxyisobutyryl-CoA  (cytosol)
   Genes: (peg.1298) or (peg.1759) or (peg.2014) or (peg.3475) or (peg.4088) or (peg.474) or (peg.476)

3. (S)-3-Hydroxyisobutyryl-CoA hydrolase (rxn03433), EC 3.1.2.4
   H2O + (S)-3-Hydroxyisobutyryl-CoA → CoA + H+ + 3-Hydroxyisobutyrate  (cytosol)
   Genes: peg.4087

4. 3-Hydroxy-2-methylpropanoate:NAD+ oxidoreductase (rxn01480), EC 1.1.1.31
   NAD + 3-Hydroxyisobutyrate ⇌ NADH + H+ + 3-Oxo-2-methylpropanoate  (cytosol)
   Genes: (peg.1759) or (peg.2013) or (peg.4089) or (peg.474)

5. 2-Methyl-3-oxopropanoate:NAD+ oxidoreductase (CoA-propanoylating) (rxn00671), EC 1.2.1.27
   NAD + CoA + 3-Oxo-2-methylpropanoate ⇌ NADH + CO2 + Propionyl-CoA  (cytosol)
   Genes: (peg.2536) or (peg.4090) or (peg.4495)

6. 2-methylpropanoyl-CoA:enzyme N6-(dihydrolipoyl)lysine (rxn01925), EC 2.3.1.168
   Dihydrolipoamide + Isobutyryl-CoA ⇌ CoA + S-(2-Methylpropionyl)-dihydrolipoamide  (cytosol)
   Genes: peg.1799

7. rxn07431, EC 1.2.4.4
   Lipoamide + 2-Methyl-1-hydroxypropyl-TPP ⇌ TPP + S-(2-Methylpropionyl)-dihydrolipoamide  (cytosol)
   Genes: peg.1797 and peg.1798

8. rxn07430, EC 1.2.4.4
   TPP + H+ + 3-Methyl-2-oxobutanoate → CO2 + 2-Methyl-1-hydroxypropyl-TPP  (cytosol)
   Genes: peg.1797 and peg.1798

Genes: peg.4092, peg.1298, peg.1759, peg.2014, peg.3475, peg.4088, peg.474, peg.476, peg.2536, peg.4090, peg.4495, peg.1797, peg.1798, peg.4087, peg.2013, peg.4089, peg.1799